One subsystem of AOryzifermentans (Anna-cell/mimeco), a genome-scale metabolic model of an organism or community that the file does not name: 6 reactions and 2 genes.

1. fumarate reductase, EC 1.3.5.1
   Fumarate + Menaquinol 8 => Succinate + Menaquinone 8  (cytosol)
   Genes: WP_063353254.1

2. fumarate reductase complex (i.e. FRD, involved in anaerobic respiration, repressed in aerobic respiration), EC 1.3.5.1
   Succinate + Ubiquinone-8 => Fumarate + Ubiquinol-8  (cytosol)
   Genes: WP_006116624.1 or WP_063353254.1

3. fumarate reductase, EC 1.3.5.1
   Fumarate + 2-Demethylmenaquinol 8 => Succinate + 2-Demethylmenaquinone 8  (cytosol)
   Genes: WP_063353254.1

4. Succinic dehydrogenase, EC 1.3.5.1
   Succinate + Ubiquinone-6 => Fumarate + Ubiquinol-6  (cytosol)
   Genes: WP_006116624.1 or WP_063353254.1

5. succinate dehydrogenase (menaquinol 7:0 proton), EC 1.3.5.1
   Fumarate [cytosol] + mql7 [extracellular space] <=> Succinate [cytosol] + Menaquinone 7 [extracellular space]
   Genes: WP_063353254.1

6. succinate dehydrogenase (methylmenaquinol 7: 0proton), EC 1.3.5.1
   Fumarate [cytosol] + methymenaquinol 7 [extracellular space] => Succinate [cytosol] + methylmenaquinone 7 [extracellular space]
   Genes: WP_063353254.1

Genes: WP_063353254.1, WP_006116624.1

Subsystem: NADH to fumarate electron transfer